Peptidoglycan biosynthesis in Helicobacter pylori UM032
Subsystem of 1311573.5 (emmamglass/Bacterial_Pathogens_GENRE_Database), a genome-scale metabolic model of Helicobacter pylori UM032. It holds 7 reactions and 11 genes.
The model file names no subsystems; reactions are grouped by the subsystem or pathway that their identifiers have in BiGG, VMH, KEGG or MetaCyc, so a group may be only a fragment of its pathway.
Identifiers like toc:Toce_0254 are KEGG genes, often of other species, which seem to stand in for this genome's matching genes.

reaction | equation | compartment | EC | gene rule | PMID
rxn06718_c: [Poly-N-Acetyl-D-Glucosaminyl-(1->4)-(N-Acetyl-D-Muramoylpentapeptide)]-Diphosphoundecaprenol:[N-Acetyl-D-Glucosaminyl-(1->4)-N-Acetyl-D-Muramoylpentapeptide]-Diphosphoundecaprenol Polysaccharidetransferase | Bactoprenyl diphosphate -> Undecaprenyl-diphospho-N-acetylmuramoyl--N-acetylglucosamine-L-ala-D-glu-meso-2-6-diaminopimeloyl-D-ala-D-ala | cytosol | 2.4.1.129 | toc:Toce_0254 or cpy:Cphy_1337 or nmv:NITMOv2_4097 or puf:UFO1_2382 | -
rxn03408_c: Udp-N-Acetyl-D-Glucosamine:Undecaprenyl-Diphospho-N-Acetylmuramoyl-L-Alanyl-Gamma-D-Glutamyl-Meso-2,6-Diaminopimeloyl-D-Alanyl-D-Alanine 4-Beta-N-Acetylglucosaminlytransferase | Undecaprenyl-diphospho-N-acetylmuramoyl-L-alanyl-D-glutamyl-meso-2-6-diaminopimeloyl-D-alanyl-D-alanine + UDP-N-acetylglucosamine <-> Undecaprenyl-diphospho-N-acetylmuramoyl--N-acetylglucosamine-L-ala-D-glu-meso-2-6-diaminopimeloyl-D-ala-D-ala + UDP | cytosol | 2.4.1.227 | hpyr:K747_05265 | -
rxn03140_c: Udp-N-Acetylmuramoyl-L-Alanyl-D-Glutamyl-L-Lysine:Alanyl-D-Alanine Ligase (Adp-Forming) | UDP-N-acetylmuramoyl-L-alanyl-D-glutamyl-L-lysine + ATP + Ala-Ala <-> UDP-N-acetylmuramoyl-L-alanyl-D-glutamyl-L-lysyl-D-alanyl-D-alanine + ADP + Phosphate + H+ | cytosol | 6.3.2.10 | slac:SKTS_14590 or hpyr:K747_07900 or hmo:HM1_1592 | -
rxn03901_c: Undecaprenyl-diphosphate phosphohydrolase | Bactoprenyl diphosphate + H2O -> Phosphate + 2 H+ + Undecaprenylphosphate | cytosol | 3.6.1.27 | hcm:HCD_02085 or hpyr:K747_11170 | -
rxn03903_c: Udpmurac(Oyl-L-Ala-D-Gamma-Glu-L-Lys-D-Ala-D-Ala):Undecaprenyl-Phosphate Phospho-N-Acetylmuramoyl-Pentapeptide-Transferase | UDPMurAc(oyl-L-Ala-D-gamma-Glu-L-Lys-D-Ala-D-Ala) + Undecaprenylphosphate <-> MurAc(oyl-L-Ala-D-gamma-Glu-L-Lys-D-Ala-D-Ala)-diphospho- undecaprenol + UMP | cytosol | 2.7.8.13 | hpo:HMPREF4655_21111 | -
rxn03904_c: Udp-N-Acetylmuramoyl-L-Alanyl-Gamma-D-Glutamyl-Meso-2,6-Diaminopimeloyl-D-Alanyl-D-Alanine:Undecaprenyl-Phosphate Phospho-N-Acetylmuramoyl-Pentapeptide-Transferase | Undecaprenylphosphate + UDP-N-acetylmuramoyl-L-alanyl-D-glutamyl-6-carboxy-L-lysyl-D-alanyl- D-alanine <-> Undecaprenyl-diphospho-N-acetylmuramoyl-L-alanyl-D-glutamyl-meso-2-6-diaminopimeloyl-D-alanyl-D-alanine + UMP | cytosol | 2.7.8.13 | hpo:HMPREF4655_21111 | -
rxn03933_c: Udp-N-Acetyl-D-Glucosamine:N-Acetyl-Alpha-D-Muramyl(Oyl-L-Ala-Gamma-D-Glu-L-Lys-D-Ala-D-Ala)-Diphosphoundecaprenol 4-Beta-N-Acetylglucosaminlytransferase | UDP-N-acetylglucosamine + MurAc(oyl-L-Ala-D-gamma-Glu-L-Lys-D-Ala-D-Ala)-diphospho- undecaprenol <-> Undecaprenyl-diphospho-N-acetylmuramoyl-(N-acetylglucosamine)-L-alanyl-gamma-D-glutamyl-L-lysyl-D-alanyl-D-alanine + UDP | cytosol | 2.4.1.227 | hpyr:K747_05265 | -

Genes: toc:Toce_0254, cpy:Cphy_1337, nmv:NITMOv2_4097, puf:UFO1_2382, slac:SKTS_14590, hpyr:K747_07900, hmo:HM1_1592, hcm:HCD_02085, hpyr:K747_11170, hpo:HMPREF4655_21111, hpyr:K747_05265